Nucleotide Salvage Pathway in an organism or community that the file does not name
Subsystem of NT5011 (franciscozorrilla/melanie_screen_GEMs), a genome-scale metabolic model of an organism or community that the file does not name. It holds 97 reactions and 58 genes.
The model file names no subsystems; reactions are grouped by the subsystem or pathway that their identifiers have in BiGG, VMH, KEGG or MetaCyc, so a group may be only a fragment of its pathway.

1. Adenylate kinase (ADK1), EC 2.7.4.3
   AMP + ATP ⇌ 2 ADP  (cytosol)
   Genes: NZ_LR027880_1_3524

2. Adentylate kinase (GTP) (ADK3), EC 2.7.4.4
   AMP + GTP ⇌ ADP + GDP  (cytosol)
   Genes: NZ_LR027880_1_3524

3. Adenylate cyclase (ADNCYC), EC 4.6.1.1
   ATP → CAMP + Diphosphate  (cytosol)

4. 3',5'-cyclic-nucleotide phosphodiesterase (PDE1), EC 3.1.4.53
   CAMP + H2O → AMP + H+  (cytosol)
   Genes: NZ_LR027880_1_1111 or NZ_LR027880_1_1512 or NZ_LR027880_1_3466

5. ADPribose diphosphatase (ADPRDP), EC 3.6.1.13
   ADPribose + H2O → AMP + 2 H+ + Alpha-D-Ribose 5-phosphate  (cytosol)
   Genes: NZ_LR027880_1_1678 or NZ_LR027880_1_2938

6. ATP amine hydrolysis (spontaneous) (ATPHs), EC 3.5.4.18
   ATP + H+ + H2O → ITP + Ammonium  (cytosol)
   Genes: none (spontaneous)

7. Adentylate kinase (ITP) (ADK4)
   AMP + ITP ⇌ ADP + IDP  (cytosol)
   Genes: NZ_LR027880_1_3524

8. Nucleoside-triphosphatase (ITP) (NTP10), EC 3.6.1.5
   H2O + ITP → H+ + IDP + Phosphate  (cytosol)
   Genes: NZ_LR027880_1_1381

9. Nucleoside triphosphate pyrophosphorylase (itp) (NTPP9), EC 3.6.1.8
   H2O + ITP → H+ + IMP + Diphosphate  (cytosol)
   Genes: NZ_LR027880_1_3244

10. 5'-nucleotidase (IMP) (NTD11), EC 3.1.3.5
   H2O + IMP → Inosine + Phosphate  (cytosol)
   Genes: NZ_LR027880_1_3844

11. Purine-nucleoside phosphorylase (Inosine) (PUNP5), EC 2.4.2.15
   Inosine + Phosphate ⇌ Hypoxanthine + Alpha-D-Ribose 1-phosphate  (cytosol)
   Genes: NZ_LR027880_1_1562

12. Hypoxanthine dehydrogenase (HXAND), EC 1.17.1.4
   H2O + Hypoxanthine + Nicotinamide adenine dinucleotide → H+ + Nicotinamide adenine dinucleotide - reduced + Xanthine  (cytosol)
   Genes: NZ_LR027880_1_1927 or NZ_LR027880_1_385 or (NZ_LR027880_1_1926 and NZ_LR027880_1_1927)

13. Purine-nucleoside phosphorylase (Xanthosine) (PUNP7), EC 2.4.2.1
   Phosphate + Xanthosine ⇌ Alpha-D-Ribose 1-phosphate + Xanthine  (cytosol)
   Genes: NZ_LR027880_1_1562

14. Purine-nucleoside phosphorylase (Adenosine) (PUNP1), EC 2.4.2.1
   Adenosine + Phosphate ⇌ Adenine + Alpha-D-Ribose 1-phosphate  (cytosol)
   Genes: NZ_LR027880_1_1562

15. Adenine deaminase (ADD), EC 3.5.4.2
   Adenine + H+ + H2O → Hypoxanthine + Ammonium  (cytosol)
   Genes: NZ_LR027880_1_1053

16. Hypoxanthine phosphoribosyltransferase (Hypoxanthine) (HXPRT), EC 2.4.2.8
   Hypoxanthine + 5-Phospho-alpha-D-ribose 1-diphosphate → IMP + Diphosphate  (cytosol)
   Genes: NZ_LR027880_1_3378

17. Purine-nucleoside phosphorylase (Deoxyinosine) (PUNP6), EC 2.4.2.4
   Deoxyinosine + Phosphate ⇌ 2-Deoxy-D-ribose 1-phosphate + Hypoxanthine  (cytosol)
   Genes: NZ_LR027880_1_1562

18. Deoxyuridine phosphorylase (DURIPP), EC 2.4.2.4
   Deoxyuridine + Phosphate ⇌ 2-Deoxy-D-ribose 1-phosphate + Uracil  (cytosol)
   Genes: NZ_LR027880_1_1562 or NZ_LR027880_1_1924

19. Purine-nucleoside phosphorylase (Deoxyadenosine) (PUNP2), EC 2.4.2.1
   Deoxyadenosine + Phosphate ⇌ 2-Deoxy-D-ribose 1-phosphate + Adenine  (cytosol)
   Genes: NZ_LR027880_1_1562

20. Purine-nucleoside phosphorylase (Deoxyguanosine) (PUNP4), EC 2.4.2.4
   Deoxyguanosine + Phosphate ⇌ 2-Deoxy-D-ribose 1-phosphate + Guanine  (cytosol)
   Genes: NZ_LR027880_1_1562

21. Thymidine phosphorylase (TMDPP), EC 2.4.2.4
   Phosphate + Thymidine ⇌ 2-Deoxy-D-ribose 1-phosphate + Thymine  (cytosol)
   Genes: NZ_LR027880_1_1924

22. Guanine deaminase (GUAD), EC 3.5.4.3
   Guanine + H+ + H2O → Ammonium + Xanthine  (cytosol)
   Genes: NZ_LR027880_1_925

23. Xanthine dehydrogenase (XAND), EC 1.17.1.4
   H2O + Nicotinamide adenine dinucleotide + Xanthine → H+ + Nicotinamide adenine dinucleotide - reduced + Urate  (cytosol)
   Genes: NZ_LR027880_1_1927 or NZ_LR027880_1_385 or (NZ_LR027880_1_1926 and NZ_LR027880_1_1927)

24. Xanthine phosphoribosyltransferase (XPPT), EC 2.4.2.8
   5-Phospho-alpha-D-ribose 1-diphosphate + Xanthine → Diphosphate + Xanthosine 5'-phosphate  (cytosol)
   Genes: NZ_LR027880_1_1936

25. 5'-nucleotidase (XMP) (NTD10), EC 3.1.3.5
   H2O + Xanthosine 5'-phosphate → Phosphate + Xanthosine  (cytosol)
   Genes: NZ_LR027880_1_3835 or NZ_LR027880_1_3844

26. Guanine phosphoribosyltransferase (GUAPRT), EC 2.4.2.8
   Guanine + 5-Phospho-alpha-D-ribose 1-diphosphate → GMP + Diphosphate  (cytosol)
   Genes: NZ_LR027880_1_3378

27. Guanylate kinase (GMP:ATP) (GK1), EC 2.7.4.8
   ATP + GMP ⇌ ADP + GDP  (cytosol)
   Genes: NZ_LR027880_1_1838 or NZ_LR027880_1_2964 or NZ_LR027880_1_3971

28. 5'-nucleotidase (GMP) (NTD9), EC 3.1.3.5
   GMP + H2O → Guanosine + Phosphate  (cytosol)
   Genes: NZ_LR027880_1_3835 or NZ_LR027880_1_3844

29. Purine-nucleoside phosphorylase (Guanosine) (PUNP3), EC 2.4.2.15
   Guanosine + Phosphate ⇌ Guanine + Alpha-D-Ribose 1-phosphate  (cytosol)
   Genes: NZ_LR027880_1_1562

30. Pyrimidine-nucleoside phosphorylase (uracil) (PYNP2r), EC 2.4.2.3
   Phosphate + Uridine ⇌ Alpha-D-Ribose 1-phosphate + Uracil  (cytosol)
   Genes: NZ_LR027880_1_1924

31. Dihydrouracil dehydrogenase (NAD) (DURADx), EC 1.3.1.1
   5,6-dihydrouracil + Nicotinamide adenine dinucleotide ⇌ H+ + Nicotinamide adenine dinucleotide - reduced + Uracil  (cytosol)

32. Pyrimidine oxygenase (PYROX)
   H+ + Nicotinamide adenine dinucleotide - reduced + O2 + Uracil → Nicotinamide adenine dinucleotide + Ureidoacrylate peracid  (cytosol)

33. Peroxyureidoacrylate hydrolase (URACPAH), EC 3.5.1.110
   H2O + Ureidoacrylate peracid → Carbamate + H+ + Peroxyaminoacrylate  (cytosol)
   Genes: NZ_LR027880_1_3957

34. Carbamate deaminase (CBMD), EC 4.2.1.104
   Carbamate + 2 H+ → CO2 + Ammonium  (cytosol)
   Genes: none (spontaneous)

35. Peroxyaminoacrylate reductase (POAACR)
   Nicotinamide adenine dinucleotide - reduced + Peroxyaminoacrylate → 3-Aminoacrylate + H2O + Nicotinamide adenine dinucleotide  (cytosol)
   Genes: NZ_LR027880_1_588

36. 3-aminoacrylate hydrolase (3AMACHYD), EC 3.5.1.-
   3-Aminoacrylate + H+ + H2O → Malonate semialdehyde + Ammonium  (cytosol)
   Genes: NZ_LR027880_1_372

37. Uracil phosphoribosyltransferase (UPPRT), EC 2.4.2.9
   5-Phospho-alpha-D-ribose 1-diphosphate + Uracil → Diphosphate + UMP  (cytosol)
   Genes: NZ_LR027880_1_3872

38. 5'-nucleotidase (UMP) (NTD2), EC 3.1.3.5
   H2O + UMP → Phosphate + Uridine  (cytosol)
   Genes: NZ_LR027880_1_3835 or NZ_LR027880_1_3844

39. Uridine kinase  ATPUridine (URIK1), EC 2.7.1.48
   ATP + Uridine → ADP + H+ + UMP  (cytosol)
   Genes: NZ_LR027880_1_1365 or NZ_LR027880_1_1715

40. UMP kinase (UMPK), EC 2.7.4.4
   ATP + UMP ⇌ ADP + UDP  (cytosol)
   Genes: NZ_LR027880_1_2065 or NZ_LR027880_1_2117 or NZ_LR027880_1_3223

41. Uridine kinase (GTP:Uridine) (URIK2), EC 2.7.1.48
   GTP + Uridine → GDP + H+ + UMP  (cytosol)
   Genes: NZ_LR027880_1_1365 or NZ_LR027880_1_1715

42. Cytidylate kinase (CMP) (CYTK1), EC 2.7.4.25
   ATP + CMP ⇌ ADP + CDP  (cytosol)
   Genes: NZ_LR027880_1_2065 or NZ_LR027880_1_3223

43. Ribonucleoside-diphosphate reductase (CDP) (RNDR3), EC 1.17.4.1
   CDP + Reduced thioredoxin → DCDP + H2O + Oxidized thioredoxin  (cytosol)
   Genes: NZ_LR027880_1_1670 or NZ_LR027880_1_302

44. Cytidylate kinase (dCMP) (CYTK2), EC 2.7.4.25
   ATP + DCMP ⇌ ADP + DCDP  (cytosol)
   Genes: NZ_LR027880_1_2065 or NZ_LR027880_1_3223

45. Deoxyadenylate kinase (DADK), EC 2.7.4.3
   ATP + DAMP ⇌ ADP + DADP  (cytosol)
   Genes: NZ_LR027880_1_3391 or NZ_LR027880_1_3524

46. Diguanylate cyclase (DGUNC)
   2 GTP → 2 Diphosphate + Cyclic diguanosine monophosphate  (cytosol)
   Genes: NZ_LR027880_1_1119 or NZ_LR027880_1_127 or NZ_LR027880_1_1359 or NZ_LR027880_1_1428 or NZ_LR027880_1_1706 or NZ_LR027880_1_2816 or NZ_LR027880_1_2848 or NZ_LR027880_1_3066 or NZ_LR027880_1_3392 or NZ_LR027880_1_3752 or NZ_LR027880_1_533 or NZ_LR027880_1_713 or NZ_LR027880_1_835 or NZ_LR027880_1_913

47. GTP amine hydrolysis (spontaneous) (GTPHs)
   GTP + H+ + H2O → Ammonium + XTP  (cytosol)
   Genes: none (spontaneous)

48. Nucleoside triphosphate pyrophosphorylase (xtp) (NTPP11), EC 3.6.1.66
   H2O + XTP → H+ + Diphosphate + Xanthosine 5'-phosphate  (cytosol)
   Genes: NZ_LR027880_1_3244

49. Linear diguanylate phosphodiesterase (LDGUNPD)
   H2O + 5-Phosphoguanylyl(3->5)guanosine → 2 GMP + H+  (cytosol)

50. Nicotinate-nucleotide adenylyltransferase (NNATr), EC 2.7.7.18
   ATP + H+ + Nicotinate D-ribonucleotide ⇌ Deamino-NAD+ + Diphosphate  (cytosol)
   Genes: NZ_LR027880_1_1871

51. 5'-nucleotidase (CMP) (NTD4), EC 3.1.3.91
   CMP + H2O → Cytidine + Phosphate  (cytosol)
   Genes: NZ_LR027880_1_3835 or NZ_LR027880_1_3844

52. Cytidine deaminase (CYTD), EC 3.5.4.5
   Cytidine + H+ + H2O → Ammonium + Uridine  (cytosol)
   Genes: NZ_LR027880_1_2043

53. ATP:cytidine 5'-phosphotransferase (CYTDK1), EC 2.7.1.48
   ATP + Cytidine → ADP + CMP + H+  (cytosol)
   Genes: NZ_LR027880_1_1715

54. Cytidine kinase (GTP) (CYTDK2), EC 2.7.1.48
   Cytidine + GTP → CMP + GDP + H+  (cytosol)
   Genes: NZ_LR027880_1_1365 or NZ_LR027880_1_1715

55. 5'-nucleotidase (dAMP) (NTD6), EC 3.1.3.89
   DAMP + H2O → Deoxyadenosine + Phosphate  (cytosol)
   Genes: NZ_LR027880_1_3835 or NZ_LR027880_1_3844

56. Deoxyadenosine deaminase (DADA), EC 3.5.4.4
   Deoxyadenosine + H+ + H2O → Deoxyinosine + Ammonium  (cytosol)
   Genes: NZ_LR027880_1_3583

57. 5'-nucleotidase (AMP) (NTD7), EC 3.1.3.5
   AMP + H2O → Adenosine + Phosphate  (cytosol)
   Genes: NZ_LR027880_1_3835 or NZ_LR027880_1_3844

58. Adenosine deaminase (ADA), EC 3.5.4.4
   Adenosine + H+ + H2O → Inosine + Ammonium  (cytosol)
   Genes: NZ_LR027880_1_3583

59. Adenosine kinase (ADNK1), EC 2.7.1.74
   Adenosine + ATP → ADP + AMP + H+  (cytosol)
   Genes: NZ_LR027880_1_3524

60. Nucleoside-triphosphatase (GTP) (NTP3), EC 3.6.5.6
   GTP + H2O → GDP + H+ + Phosphate  (cytosol)
   Genes: NZ_LR027880_1_1381

61. Nucleoside-triphosphatase (CTP) (NTP5), EC 3.6.1.5
   CTP + H2O → CDP + H+ + Phosphate  (cytosol)
   Genes: NZ_LR027880_1_1381

62. Nucleoside triphosphate pyrophosphorylase (gtp) (NTPP2), EC 3.6.1.8
   GTP + H2O → GMP + H+ + Diphosphate  (cytosol)
   Genes: NZ_LR027880_1_804

63. Nucleoside triphosphate pyrophosphorylase (ctp) (NTPP4), EC 3.6.1.8
   CTP + H2O → CMP + H+ + Diphosphate  (cytosol)
   Genes: NZ_LR027880_1_1793 or NZ_LR027880_1_2666

64. Pyruvate kinase(2) (PYK2), EC 2.7.1.40
   H+ + Phosphoenolpyruvate + UDP → Pyruvate + UTP  (cytosol)

65. Ribonucleoside triphosphate reductase  UTP (RNTR4), EC 1.17.4.2
   Reduced thioredoxin + UTP → DUTP + H2O + Oxidized thioredoxin  (cytosol)
   Genes: NZ_LR027880_1_1346

66. DUTP diphosphatase (DUTPDP), EC 3.6.1.23
   DUTP + H2O → DUMP + H+ + Diphosphate  (cytosol)
   Genes: NZ_LR027880_1_2666 or NZ_LR027880_1_2967

67. 5'-nucleotidase (dUMP) (NTD1), EC 3.1.3.89
   DUMP + H2O → Deoxyuridine + Phosphate  (cytosol)
   Genes: NZ_LR027880_1_3835 or NZ_LR027880_1_3844

68. Uridylate kinase (dUMP) (URIDK2r), EC 2.7.4.9
   ATP + DUMP ⇌ ADP + DUDP  (cytosol)
   Genes: NZ_LR027880_1_2065 or NZ_LR027880_1_2117

69. Ribonucleoside-triphosphate reductase (UTP) (flavodoxin) (RNTR4c)
   UTP + Flavodoxin (reduced) - obsolete → DUTP + H2O + Flavodoxin (oxidized) - obsolete  (cytosol)
   Genes: NZ_LR027880_1_1346 or (NZ_LR027880_1_1346 and NZ_LR027880_1_1353)

70. Ribonucleoside-triphosphate reductase (UTP) (flavodoxin) (RNTR4c2)
   2 Flavodoxin reduced + 2 H+ + UTP → DUTP + 2 Flavodoxin semi oxidized + H2O  (cytosol)
   Genes: NZ_LR027880_1_1346 or (NZ_LR027880_1_1346 and NZ_LR027880_1_1353)

71. Ribonucleoside-diphosphate reductase (ADP) (RNDR1), EC 1.17.4.1
   ADP + Reduced thioredoxin → DADP + H2O + Oxidized thioredoxin  (cytosol)
   Genes: NZ_LR027880_1_1670 or NZ_LR027880_1_302

72. Ribonucleoside-diphosphate reductase (GDP) (RNDR2), EC 1.17.4.1
   GDP + Reduced thioredoxin → DGDP + H2O + Oxidized thioredoxin  (cytosol)
   Genes: NZ_LR027880_1_1670 or NZ_LR027880_1_302

73. Deoxyguanylate kinase (dGMP:ATP) (DGK1), EC 2.7.4.8
   ATP + DGMP ⇌ ADP + DGDP  (cytosol)
   Genes: NZ_LR027880_1_1838 or NZ_LR027880_1_2964 or NZ_LR027880_1_3971

74. Ribonucleoside-diphosphate reductase (UDP) (RNDR4), EC 1.17.4.1
   Reduced thioredoxin + UDP → DUDP + H2O + Oxidized thioredoxin  (cytosol)
   Genes: NZ_LR027880_1_1670 or NZ_LR027880_1_302

75. Ribonucleoside triphosphate reductase  ATP (RNTR1), EC 1.17.4.2
   ATP + Reduced thioredoxin → DATP + H2O + Oxidized thioredoxin  (cytosol)
   Genes: NZ_LR027880_1_1346

76. DATP amine hydrolysis (spontaneous) (DATPHs)
   DATP + H+ + H2O → DITP + Ammonium  (cytosol)
   Genes: none (spontaneous)

77. Nucleoside triphosphate pyrophosphorylase (ditp) (NTPP10), EC 3.6.1.66
   DITP + H2O → DIMP + H+ + Diphosphate  (cytosol)
   Genes: NZ_LR027880_1_3244

78. 5'-nucleotidase (dIMP) (NTD12)
   DIMP + H2O → Deoxyinosine + Phosphate  (cytosol)
   Genes: NZ_LR027880_1_3844

79. Ribonucleoside-triphosphate reductase (ATP) (flavodoxin) (RNTR1c)
   ATP + Flavodoxin (reduced) - obsolete → DATP + H2O + Flavodoxin (oxidized) - obsolete  (cytosol)
   Genes: NZ_LR027880_1_1346 or (NZ_LR027880_1_1346 and NZ_LR027880_1_1353)

80. Ribonucleoside-triphosphate reductase (ATP) (flavodoxin) (RNTR1c2)
   ATP + 2 Flavodoxin reduced + 2 H+ → DATP + 2 Flavodoxin semi oxidized + H2O  (cytosol)
   Genes: NZ_LR027880_1_1346 or (NZ_LR027880_1_1346 and NZ_LR027880_1_1353)

81. Ribonucleoside triphosphate reductase  GTP (RNTR2), EC 1.17.4.2
   GTP + Reduced thioredoxin → DGTP + H2O + Oxidized thioredoxin  (cytosol)
   Genes: NZ_LR027880_1_1346

82. Nucleoside triphosphate pyrophosphorylase (dgtp) (NTPP1), EC 3.6.1.19
   DGTP + H2O → DGMP + H+ + Diphosphate  (cytosol)
   Genes: NZ_LR027880_1_804

83. 5'-nucleotidase (dGMP) (NTD8), EC 3.1.3.89
   DGMP + H2O → Deoxyguanosine + Phosphate  (cytosol)
   Genes: NZ_LR027880_1_3835 or NZ_LR027880_1_3844

84. Nucleoside triphosphate tripolyhydrolase (NTPTP1), EC 3.1.5.1
   DGTP + H2O → Deoxyguanosine + Inorganic triphosphate  (cytosol)
   Genes: NZ_LR027880_1_1361

85. Ribonucleoside-triphosphate reductase (GTP) (flavodoxin) (RNTR2c)
   GTP + Flavodoxin (reduced) - obsolete → DGTP + H2O + Flavodoxin (oxidized) - obsolete  (cytosol)
   Genes: NZ_LR027880_1_1346 or (NZ_LR027880_1_1346 and NZ_LR027880_1_1353)

86. Ribonucleoside-triphosphate reductase (GTP) (flavodoxin) (RNTR2c2)
   2 Flavodoxin reduced + GTP + 2 H+ → DGTP + 2 Flavodoxin semi oxidized + H2O  (cytosol)
   Genes: NZ_LR027880_1_1346 or (NZ_LR027880_1_1346 and NZ_LR027880_1_1353)

87. Ribonucleoside triphosphate reductase  CTP (RNTR3), EC 1.17.4.2
   CTP + Reduced thioredoxin → DCTP + H2O + Oxidized thioredoxin  (cytosol)
   Genes: NZ_LR027880_1_1346

88. Nucleoside triphosphate pyrophosphorylase (dctp) (NTPP3), EC 3.6.1.65
   DCTP + H2O → DCMP + H+ + Diphosphate  (cytosol)
   Genes: NZ_LR027880_1_1793 or NZ_LR027880_1_2666

89. 5'-nucleotidase (dCMP) (NTD3), EC 3.1.3.89
   DCMP + H2O → Deoxycytidine + Phosphate  (cytosol)
   Genes: NZ_LR027880_1_3835 or NZ_LR027880_1_3844

90. Deoxycytidine deaminase (DCYTD), EC 3.5.4.5
   Deoxycytidine + H+ + H2O → Deoxyuridine + Ammonium  (cytosol)
   Genes: NZ_LR027880_1_2043

91. Ribonucleoside-triphosphate reductase (CTP) (flavodoxin) (RNTR3c)
   CTP + Flavodoxin (reduced) - obsolete → DCTP + H2O + Flavodoxin (oxidized) - obsolete  (cytosol)
   Genes: NZ_LR027880_1_1346 or (NZ_LR027880_1_1346 and NZ_LR027880_1_1353)

92. Ribonucleoside-triphosphate reductase (CTP) (flavodoxin) (RNTR3c2)
   CTP + 2 Flavodoxin reduced + 2 H+ → DCTP + 2 Flavodoxin semi oxidized + H2O  (cytosol)
   Genes: NZ_LR027880_1_1346 or (NZ_LR027880_1_1346 and NZ_LR027880_1_1353)

93. DTMP kinase (DTMPK), EC 2.7.4.9
   ATP + DTMP ⇌ ADP + DTDP  (cytosol)

94. Nucleoside-diphosphate kinase (ATP:dTDP) (NDPK4), EC 2.7.4.6
   ATP + DTDP ⇌ ADP + DTTP  (cytosol)

95. Nucleoside triphosphate pyrophosphorylase (dttp) (NTPP7), EC 3.6.1.19
   DTTP + H2O → DTMP + H+ + Diphosphate  (cytosol)
   Genes: NZ_LR027880_1_2666

96. 5'-nucleotidase (dTMP) (NTD5), EC 3.1.3.89
   DTMP + H2O → Phosphate + Thymidine  (cytosol)
   Genes: NZ_LR027880_1_3835 or NZ_LR027880_1_3844

97. Thymidine kinase (ATP:thymidine) (TMDK1), EC 2.7.1.21
   ATP + Thymidine → ADP + DTMP + H+  (cytosol)